Organism: Prevotella brevis ATCC 19188
Category: Metabolite Pathway / Metabolic
Propagated by homology from SMP0002039

Description
The process of oleic acid B-oxidation starts with a 2-trans,5-cis-tetradecadienoyl-CoA that can be either be processed by an enoyl-CoA hydratase by interacting with a water molecules resulting in a 3-hydroxy-5-cis-tetradecenoyl-CoA, which can be oxidized in the fatty acid beta-oxidation. On the other hand 2-trans,5-cis-tetradecadienoyl-CoA can become a 3-trans,5-cis-tetradecadienoyl-CoA through a isomerase. This results interact with a water molecule through a acyl-CoA thioesterase resulting in a hydrogen ion, a coenzyme A and a 3,5-tetradecadienoate

Pathway: Oleic Acid Oxidation (SMP0463911)